Roseibacterium-elongatum (paromita98/RECONSTRUCTION-OF-GENOME-SCALE-METABOLIC-MODEL): NAD salvage pathway III (to nicotinamide riboside)
Organism: Roseicyclus elongatus
17 reactions and 2 genes.

1. NAD+ phosphohydrolase, EC 3.6.1.22
   H2O + NAD => 2 H+ + AMP + Nicotinamide ribonucleotide  (cytosol)
   Genes: NZ_CP004372_1_3491070_3489625
   KEGG R00103; MetaNetX MNXR101861

2. Nicotinamide ribonucleotide phosphohydrolase, EC 3.1.3.5
   H2O + Nicotinamide ribonucleotide => Phosphate + N-Ribosylnicotinamide  (cytosol)
   Genes: NZ_CP004372_1_3491049_3489517
   KEGG R02323; MetaNetX MNXR101970

3. Adenosine 5'-monophosphate phosphohydrolase, EC 3.1.3.5
   H2O + AMP => Phosphate + Adenosine  (cytosol)
   Genes: NZ_CP004372_1_3491049_3489517
   KEGG R00183; MetaNetX MNXR102037

4. Cytidine-5'-monophosphate phosphohydrolase, EC 3.1.3.5
   H2O + CMP => Phosphate + Cytidine  (cytosol)
   Genes: NZ_CP004372_1_3491049_3489517
   KEGG R00511; MetaNetX MNXR102034

5. Uridine 5'-monophosphate phosphohydrolase, EC 3.1.3.5
   H2O + UMP => Phosphate + Uridine  (cytosol)
   Genes: NZ_CP004372_1_3491049_3489517
   KEGG R00963; MetaNetX MNXR102032

6. Inosine 5'-monophosphate phosphohydrolase, EC 3.1.3.5
   H2O + IMP => Phosphate + Inosine  (cytosol)
   Genes: NZ_CP004372_1_3491049_3489517
   KEGG R01126; MetaNetX MNXR102030

7. Guanosine 5'-monophosphate phosphohydrolase, EC 3.1.3.5
   H2O + GMP => Phosphate + Guanosine  (cytosol)
   Genes: NZ_CP004372_1_3491049_3489517
   KEGG R01227; MetaNetX MNXR100381

8. Thymidylate 5'-phosphohydrolase, EC 3.1.3.5
   H2O + dTMP => Phosphate + Thymidine  (cytosol)
   Genes: NZ_CP004372_1_3491049_3489517
   KEGG R01569; MetaNetX MNXR102035

9. 2'-Deoxycytidine 5'-monophosphate phosphohydrolase, EC 3.1.3.5
   H2O + dCMP => Phosphate + Deoxycytidine  (cytosol)
   Genes: NZ_CP004372_1_3491049_3489517
   KEGG R01664; MetaNetX MNXR102033

10. 2'-Deoxyguanosine 5'-monophosphate phosphohydrolase, EC 3.1.3.5
   H2O + dGMP => Phosphate + Deoxyguanosine  (cytosol)
   Genes: NZ_CP004372_1_3491049_3489517
   KEGG R01968; MetaNetX MNXR102038

11. 2'-Deoxyadenosine 5'-monophosphate phosphohydrolase, EC 3.1.3.5
   H2O + dAMP => Phosphate + Deoxyadenosine  (cytosol)
   Genes: NZ_CP004372_1_3491049_3489517
   KEGG R02088; MetaNetX MNXR102036

12. 2'-Deoxyuridine 5'-monophosphate phosphohydrolase, EC 3.1.3.5
   H2O + dUMP => Phosphate + Deoxyuridine  (cytosol)
   Genes: NZ_CP004372_1_3491049_3489517
   KEGG R02102; MetaNetX MNXR102028

13. Xanthosine 5'-phosphate phosphohydrolase, EC 3.1.3.5
   H2O + XMP => Phosphate + Xanthosine  (cytosol)
   Genes: NZ_CP004372_1_3491049_3489517
   KEGG R02719; MetaNetX MNXR102029

14. Deamino-NAD+ nucleotidohydrolase, EC 3.6.1.22
   H2O + Deamido-NAD => 2 H+ + AMP + Nicotinate ribonucleotide  (cytosol)
   Genes: NZ_CP004372_1_3491070_3489625
   KEGG R03004; MetaNetX MNXR97624

15. Nicotinate D-ribonucleotide phosphohydrolase, EC 3.1.3.5
   H2O + Nicotinate ribonucleotide => Phosphate + Nicotinate D-ribonucleoside  (cytosol)
   Genes: NZ_CP004372_1_3491049_3489517
   KEGG R03346; MetaNetX MNXR102027

16. 5'-ribonucleotide phosphohydrolase, EC 3.1.3.5
   H2O + 5'-Ribonucleotide => Phosphate + H+ + Ribonucleoside  (cytosol)
   Genes: NZ_CP004372_1_3491049_3489517
   KEGG R07297; MetaNetX MNXR110972

17. 5'-nucleotidase (dIMP), EC 3.1.3.5
   H2O + dIMP => Phosphate + Deoxyinosine  (cytosol)
   Genes: NZ_CP004372_1_3491049_3489517